ecModel_batch (SysBioChalmers/EnzymeConstrained_humanModels): Sulfur metabolism
Organism: Homo sapiens
9 reactions and 5 genes.

1. (No1)
   3-sulfinoalanine [cytosol] + AKG [cytosol] + H+ [cytosol] + 8.6266e-07 prot_P17174 [extracellular] → 3-sulfinylpyruvic acid [cytosol] + glutamate [cytosol]
   Genes: GOT1

2. (No1)
   SAM [cytosol] + THF [cytosol] + 5.008e-05 prot_P50135 [extracellular] → 5-methyl-THF [cytosol] + SAH [cytosol]
   Genes: HNMT

3. (arm)
   H2O + PAP → pmet_HMR_4084  (cytosol)
   Genes: BPNT2 or BPNT1

4. (No1)
   pmet_HMR_4084 [cytosol] + 1.712e-05 prot_Q9NX62 [extracellular] → AMP [cytosol] + Pi [cytosol]
   Genes: BPNT2

5. (No2)
   pmet_HMR_4084 [cytosol] + 2.5253e-05 prot_O95861 [extracellular] → AMP [cytosol] + Pi [cytosol]
   Genes: BPNT1

6. (arm)
   H2O + PAPS → pmet_HMR_4187  (cytosol)
   Genes: BPNT2 or BPNT1

7. (No1)
   1.712e-05 prot_Q9NX62 [extracellular] + pmet_HMR_4187 [cytosol] → adenylyl sulfate [cytosol] + Pi [cytosol]
   Genes: BPNT2

8. (No2)
   2.5253e-05 prot_O95861 [extracellular] + pmet_HMR_4187 [cytosol] → adenylyl sulfate [cytosol] + Pi [cytosol]
   Genes: BPNT1

9. (No1)
   dimethylglycine [cytosol] + H+ [cytosol] + SAH [cytosol] + 0.00092593 prot_Q9UI17 [extracellular] → SAM [cytosol] + sarcosine [cytosol]
   Genes: DMGDH

Genes: GOT1, HNMT, BPNT2, BPNT1, DMGDH